AGORA2 Bacillus cereus AH1271: Drug metabolism
Organism: Bacillus cereus AH1271
9 reactions and 10 genes.

1. Dihydrouracil Dehydrogenase (NADP) (5,6-dihydro-fluorouracil)
   5,6-Dihydro-5-fluorouracil + NADP+ ⇌ 5-Fluorouracil + H+ + NADPH  (cytosol)
   Genes: 526992.3.3730_36.peg

2. 5-aminosalicylic acid acetylation
   5-Aminosalicylic Acid (Mesalamine) + Acetyl-CoA → N-Acetyl-5-Aminosalicylic Acid + CoA  (cytosol)
   Genes: 526992.3.965_48.peg

3. Glycerone Phosphate Phosphohydrolase (Fostamatinib)
   O2 [extracellular space] + R788 (Fostamatinib) [extracellular space] → CO2 [extracellular space] + H+ [cytosol] + phosphate [cytosol] + R406 [extracellular space]
   Genes: 526992.3.1893.peg or 526992.3.502.peg

4. Chloramphenicol Microbiota nitroreduction
   Chloramphenicol + H+ + NADPH ⇌ H2O + NADP+ + Nitrosochloramphenicol  (cytosol)
   Genes: 526992.3.532.peg or 526992.3.800.peg

5. Clonazepam Microbiota nitroreduction
   Clonazepam + 3 H+ + 3 NADPH ⇌ 7-Aminoclonazepam + 2 H2O + 3 NADP+  (cytosol)
   Genes: 526992.3.532.peg or 526992.3.800.peg

6. Cytidine Deaminase (Gemcitabine)
   Gemcitabine + H2O + H+ → 2,2-Difluorodeoxyuridine + Ammonium  (cytosol)
   Genes: 526992.3.1759.peg or 526992.3.334.peg or 526992.3.5327.peg

7. Cytosine Deaminase (5-Fluorocytosine)
   5-Fluorocytosine + H2O + H+ → 5-Fluorouracil + Ammonium  (cytosol)
   Genes: 526992.3.2043.peg

8. 5-aminosalicylic acid acetylation
   Acetyl-CoA + Isoniazid ⇌ N-Acetylisoniazid + CoA  (cytosol)
   Genes: 526992.3.965_48.peg

9. Nitrazepam Microbiota nitroreduction
   3 H+ + 3 NADPH + Nitrazepam, Benzalin, Neozepam ⇌ 7-Amino Nitrozepam + 2 H2O + 3 NADP+  (cytosol)
   Genes: 526992.3.532.peg or 526992.3.800.peg

Genes: 526992.3.3730_36.peg, 526992.3.965_48.peg, 526992.3.1893.peg, 526992.3.502.peg, 526992.3.532.peg, 526992.3.800.peg, 526992.3.1759.peg, 526992.3.334.peg, 526992.3.5327.peg, 526992.3.2043.peg